Lactobacillus parabuchneri DSM 5707 = NBRC 107865 (Tjmoutinho/Lactobacillus): Ether lipid metabolism
Organism: Lentilactobacillus parabuchneri DSM 5707 = NBRC 107865
4 reactions and 2 genes.
The model file names no subsystems; reactions are grouped by the subsystem or pathway that their identifiers have in BiGG, VMH, KEGG or MetaCyc, so a group may be only a fragment of its pathway.

1. rxn07266 (rxn07266_c), EC 2.7.8.2
   CDPcholine + 1-Alkyl-2-acylglycerol <-> CMP + H+ + 1-Radyl-2-acyl-sn-glycero-3-phosphocholine  (cytosol)
   Genes: 1423784_._4_._peg_._2346

2. rxn07261 (rxn07261_c), EC 2.7.8.1
   CMP + 2 H+ + Plasmenylethanolamine <-> CDPethanolamine + 1-Alkenyl-2-acylglycerol  (cytosol)
   Genes: 1423784_._4_._peg_._2271

3. CDPethanolamine:1-alkyl-2-acylglycerol ethanolaminephosphotransferase (rxn07100_c), EC 2.7.8.1
   CDPethanolamine + 1-Alkyl-2-acylglycerol <-> CMP + 2 H+ + 1-Alkyl-2-acylglycerophosphoethanolamine  (cytosol)
   Genes: 1423784_._4_._peg_._2271

4. CDP-choline:1-alkyl-2-acetylglycerol cholinephosphotransferase (rxn06652_c), EC 2.7.8.2
   CDPcholine + 1-Alkyl-2-acetyl-sn-glycerol <-> CMP + H+ + 2-Acetyl-1-alkyl-sn-glycero-3-phosphocholine  (cytosol)
   Genes: 1423784_._4_._peg_._2346